267747.3 (emmamglass/PATHGENN): Fatty acid biosynthesis
Organism: Cutibacterium acnes KPA171202
34 reactions and 13 genes.
The model file names no subsystems; reactions are grouped by the subsystem or pathway that their identifiers have in BiGG, VMH, KEGG or MetaCyc, so a group may be only a fragment of its pathway.
Identifiers like scc:Spico_1573 are KEGG genes, often of other species, which seem to stand in for this genome's matching genes.

1. (3R)-3-Hydroxypalmitoyl-[acyl-carrier-protein]:NADP+ oxidoreductase (rxn31257_c), EC 1.1.1.100, 2.3.1.85, 2.3.1.86
   R-3-hydroxypalmitoyl-acyl-carrierprotein- + NADP + 2 H+ <=> 3-oxohexadecanoyl-acp + NADPH  (cytosol)
   Genes: scc:Spico_1573 or ppy:PPE_04580 or pac:PPA1815 or pbv:AR543_00465 or rain:Rai3103_16525 or caw:Q783_09600

2. 3-oxoacyl-[acyl-carrier-protein] synthase (rxn31276_c), EC 2.3.1.179, 2.3.1.180, 2.3.1.41
   Myristoyl-ACP + Malonyl-acyl-carrierprotein- <=> CO2 + 3-oxohexadecanoyl-acp + ACP  (cytosol)
   Genes: pac:PPA0980

3. FabD (rxn30156_c), EC 2.3.1.39, 2.3.1.85, 2.3.1.86
   H+ + Malonyl-CoA + ACP <=> Malonyl-acyl-carrierprotein- + CoA  (cytosol)
   Genes: pav:TIA2EST22_04895

4. 3-oxo-hexanoyl-[acyl-carrier protein] synthase (rxn38482_c), EC 2.3.1.179, 2.3.1.180, 2.3.1.41
   Butyryl-ACP + Malonyl-acyl-carrierprotein- <=> CO2 + 3-Oxohexanoyl-[acp] + ACP  (cytosol)
   Genes: pac:PPA0980

5. 3-Hydroxyhexanoyl-[Acyl-Carrier Protein] Reductase (rxn38484_c), EC 1.1.1.100, 2.3.1.85, 2.3.1.86
   D-3-Hydroxyhexanoyl-[acp] + NADP <=> 3-Oxohexanoyl-[acp] + NADPH  (cytosol)
   Genes: scc:Spico_1573 or ppy:PPE_04580 or pac:PPA1815 or pbv:AR543_00465 or rain:Rai3103_16525 or caw:Q783_09600

6. 3-oxo-decanoyl-[acyl-carrier protein] synthase (rxn38486_c), EC 2.3.1.179, 2.3.1.180, 2.3.1.41
   Octanoyl-ACP + Malonyl-acyl-carrierprotein- <=> CO2 + 3-oxodecanoyl-acp + ACP  (cytosol)
   Genes: pac:PPA0980

7. (3R)-3-Hydroxydecanoyl-[acyl-carrier-protein]:NADP+ oxidoreductase (rxn31255_c), EC 1.1.1.100, 2.3.1.85, 2.3.1.86
   (R)-3-Hydroxydecanoyl-[acyl-carrier protein] + NADP <=> 3-oxodecanoyl-acp + NADPH + H+  (cytosol)
   Genes: scc:Spico_1573 or ppy:PPE_04580 or pac:PPA1815 or pbv:AR543_00465 or rain:Rai3103_16525 or caw:Q783_09600

8. Beta-Ketoacyl-Acp Synthetase (rxn38490_c), EC 2.3.1.179, 2.3.1.180, 2.3.1.41
   Dodecanoyl-ACP + Malonyl-acyl-carrierprotein- <=> CO2 + 3-oxotetradecanoyl-acp + ACP  (cytosol)
   Genes: pac:PPA0980

9. 3-Oxo-Meristoyl-[Acyl-Carrier Protein] Reductase (rxn38492_c), EC 1.1.1.100, 2.3.1.85, 2.3.1.86
   HMA + NADP <=> 3-oxotetradecanoyl-acp + NADPH  (cytosol)
   Genes: scc:Spico_1573 or ppy:PPE_04580 or pac:PPA1815 or pbv:AR543_00465 or rain:Rai3103_16525 or caw:Q783_09600

10. 3-oxo-octanoyl-[acyl-carrier protein] synthase (rxn38485_c), EC 2.3.1.179, 2.3.1.180, 2.3.1.41
   Hexanoyl-ACP + H+ + Malonyl-acyl-carrierprotein- <=> CO2 + 3-oxooctanoyl-acp + ACP  (cytosol)
   Genes: pac:PPA0980

11. (3R)-3-Hydroxyoctanoyl-[acyl-carrier-protein]:NADP+ oxidoreductase (rxn31256_c), EC 1.1.1.100, 2.3.1.85, 2.3.1.86
   (R)-3-Hydroxyoctanoyl-[acyl-carrier protein] + NADP <=> 3-oxooctanoyl-acp + NADPH + H+  (cytosol)
   Genes: scc:Spico_1573 or ppy:PPE_04580 or pac:PPA1815 or pbv:AR543_00465 or rain:Rai3103_16525 or caw:Q783_09600

12. Acetoacetyl-[Acyl-Carrier Protein] Synthase (rxn37965_c), EC 2.3.1.179, 2.3.1.180, 2.3.1.41
   Acetyl-ACP + Malonyl-acyl-carrierprotein- <=> CO2 + Acetoacetyl-ACP + ACP  (cytosol)
   Genes: pac:PPA0980

13. (3R)-3-Hydroxybutanoyl-[acyl-carrier protein]:NADP+ oxidoreductase (rxn31254_c), EC 1.1.1.100, 2.3.1.85, 2.3.1.86
   (R)-3-Hydroxybutanoyl-[acyl-carrier protein] + NADP <=> Acetoacetyl-ACP + NADPH  (cytosol)
   Genes: scc:Spico_1573 or ppy:PPE_04580 or pac:PPA1815 or pbv:AR543_00465 or rain:Rai3103_16525 or caw:Q783_09600

14. 3-oxo-dodecanoyl-[acyl-carrier protein] synthase (rxn38487_c), EC 2.3.1.179, 2.3.1.180, 2.3.1.41
   Decanoyl-ACP + Malonyl-acyl-carrierprotein- <=> CO2 + 3-oxododecanoyl-acp + ACP  (cytosol)
   Genes: pac:PPA0980

15. 3-Oxo-Dodecanoyl-[Acyl-Carrier Protein] Reductase (rxn38489_c), EC 1.1.1.100, 2.3.1.85, 2.3.1.86
   D-3-Hydroxydodecanoyl-[acp] + NADP <=> 3-oxododecanoyl-acp + NADPH  (cytosol)
   Genes: scc:Spico_1573 or ppy:PPE_04580 or pac:PPA1815 or pbv:AR543_00465 or rain:Rai3103_16525 or caw:Q783_09600

16. 3-Oxoacyl-[Acyl-Carrier-Protein] Synthase Homolog (rxn30096_c), EC 2.3.1.-, 2.3.1.179, 2.3.1.41
   hexadecanoyl-acp + H+ + Malonyl-acyl-carrierprotein- <=> CO2 + ACP + 3-Oxostearoyl-[acp]  (cytosol)
   Genes: pac:PPA0980

17. 3-oxoacyl-[acyl-carrier-protein] reductase (rxn30175_c), EC 1.1.1.100
   3-Oxostearoyl-[acp] + NADPH + H+ <=> 3-Hydroxystearoyl-[acp] + NADP  (cytosol)
   Genes: scc:Spico_1573 or ppy:PPE_04580 or pac:PPA1815 or pbv:AR543_00465 or rain:Rai3103_16525 or caw:Q783_09600

18. Acyl-Coenzyme A Ligase (rxn37337_c), EC 6.2.1.3
   Palmitate + ATP + CoA => PPi + AMP + H+ + Palmitoyl-CoA  (cytosol)
   Genes: pac:PPA1724 or pav:TIA2EST22_08010 or pac:PPA2234

19. C-acyltransferase(decarboxylating, oxoacyl- and enoyl-reducing) (rxn31275_c), EC 1.3.1.9, 2.3.1.86
   NAD + Myristoyl-ACP <=> (2E)-Tetradecenoyl-[acp] + NADH + 2 H+  (cytosol)
   Genes: aab:A4R43_12615

20. C-acyltransferase(decarboxylating, oxoacyl- and enoyl-reducing and (rxn30116_c), EC 1.3.1.10, 2.3.1.85
   NADP + Myristoyl-ACP <=> NADPH + 2 H+ + (2E)-Tetradecenoyl-[acp]  (cytosol)
   Genes: aab:A4R43_12615

21. Trans-Octadec-2-Enoyl-[Acyl-Carrier-Protein] Reductase (rxn25720_c), EC 1.3.1.-, 1.3.1.9
   Stearoyl-[acyl-carrier protein] + NAD <=> (2E)-Octadecenoyl-[acp] + NADH + H+  (cytosol)
   Genes: aab:A4R43_12615

22. ACCOACr (rxn38011_c), EC 6.4.1.2
   ATP + Acetyl-CoA + H2CO3 => ADP + Phosphate + H+ + Malonyl-CoA  (cytosol)
   Genes: pac:PPA1719

23. Hexadecanoyl-[Acyl-Carrier Protein:Malonyl-Coa (rxn31887_c), EC 1.3.1.10, 2.3.1.85
   (2E)-Hexadecenoyl-[acp] + NADPH + H+ <=> NADP + hexadecanoyl-acp  (cytosol)
   Genes: aab:A4R43_12615

24. 2enoyl-acp reductase (c16:0) (rxn31277_c), EC 1.3.1.9, 2.3.1.86
   NAD + hexadecanoyl-acp <=> NADH + H+ + (2E)-Hexadecenoyl-[acp]  (cytosol)
   Genes: aab:A4R43_12615

25. Enoyl-[Acyl-Carrier-Protein] Reductase (Nadph) (N-C8:0) (rxn34718_c), EC 1.3.1.10, 1.3.1.39, 2.3.1.85
   (2E)-Octenoyl-[acp] + NADPH + H+ <=> NADP + Octanoyl-ACP  (cytosol)
   Genes: aab:A4R43_12615

26. Trans Oct-2-Enoyl-[Acp] Reductase (rxn25746_c), EC 1.3.1.9, 2.3.1.86
   NAD + Octanoyl-ACP <=> NADH + H+ + (2E)-Octenoyl-[acp]  (cytosol)
   Genes: aab:A4R43_12615

27. 2enoyl-acp reductase (c4:0) (rxn31253_c), EC 1.3.1.9, 2.3.1.86
   NAD + Butyryl-ACP <=> But-2-enoyl-[acyl-carrier protein] + NADH + 2 H+  (cytosol)
   Genes: aab:A4R43_12615

28. Enoyl-[Acyl-Carrier-Protein] Reductase (Nadph) (N-C4:0) (rxn34716_c), EC 1.3.1.10
   NADPH + 2 H+ + But-2-enoyl-[acyl-carrier protein] <=> NADP + Butyryl-ACP  (cytosol)
   Genes: aab:A4R43_12615

29. Trans Dodec-2-Enoyl-[Acp] Reductase (rxn25749_c), EC 1.3.1.9, 2.3.1.86
   NAD + Dodecanoyl-ACP <=> (2E)-Dodecenoyl-[acp] + NADH + 2 H+  (cytosol)
   Genes: aab:A4R43_12615

30. Enoyl-[Acyl-Carrier-Protein] Reductase (Nadph) (N-C12:0) (rxn34710_c), EC 1.3.1.10, 1.3.1.39, 2.3.1.85
   NADPH + 2 H+ + (2E)-Dodecenoyl-[acp] <=> NADP + Dodecanoyl-ACP  (cytosol)
   Genes: aab:A4R43_12615

31. 2enoyl-acp reductase (c10:0) (rxn31272_c), EC 1.3.1.9, 2.3.1.86
   NAD + Decanoyl-ACP <=> (2E)-Decenoyl-[acp] + NADH + 2 H+  (cytosol)
   Genes: aab:A4R43_12615

32. Enoyl-[Acyl-Carrier-Protein] Reductase (Nadph) (N-C10:0) (rxn34709_c), EC 1.3.1.10, 2.3.1.85
   NADPH + 2 H+ + (2E)-Decenoyl-[acp] <=> NADP + Decanoyl-ACP  (cytosol)
   Genes: aab:A4R43_12615

33. Enoyl-[Acyl-Carrier-Protein] Reductase (Nadph) (N-C6:0) (rxn34717_c), EC 1.3.1.10, 1.3.1.39, 2.3.1.85
   (2E)-Hexenoyl-[acp] + NADPH + H+ <=> NADP + Hexanoyl-ACP  (cytosol)
   Genes: aab:A4R43_12615

34. Trans Hex-2-Enoyl-[Acp]-Reductase (rxn25745_c), EC 1.3.1.9, 2.3.1.86
   NAD + Hexanoyl-ACP <=> NADH + H+ + (2E)-Hexenoyl-[acp]  (cytosol)
   Genes: aab:A4R43_12615

Genes: scc:Spico_1573, ppy:PPE_04580, pac:PPA1815, pbv:AR543_00465, rain:Rai3103_16525, caw:Q783_09600, pav:TIA2EST22_04895, pac:PPA0980, pac:PPA1724, pav:TIA2EST22_08010, pac:PPA2234, aab:A4R43_12615, pac:PPA1719